One subsystem of AGORA2 Staphylococcus aureus M1083, a genome-scale metabolic model of Staphylococcus aureus M1083, version 2.01: 33 reactions and 33 genes.

reaction | equation | compartment | EC | gene rule | PMID
6-phospho-beta-glucosidase | H2O + Salicin 6-phosphate -> 2-(Hydroxymethyl)phenol + D-Glucose 6-phosphate | cytosol | 3.2.1.86 | WW3_RS05055 | -
alpha-D-Glucose 6-phosphate ketol-isomerase | D-Glucose 6-phosphate <-> beta-D-glucose 6-phosphate | cytosol | 5.3.1.9 | WW3_RS07975 | -
beta-D-Glucose 6-phosphate ketol-isomerase | beta-D-glucose 6-phosphate <-> D-Fructose 6-phosphate | cytosol | 5.3.1.9 | WW3_RS07975 | -
Phosphofructokinase | ATP + D-Fructose 6-phosphate -> ADP + D-Fructose 1,6-bisphosphate + H+ | cytosol | 2.7.1.11 | 1169264.3.1555_22.peg | -
Fructose-Bisphosphate Aldolase | D-Fructose 1,6-bisphosphate <-> Dihydroxyacetone phosphate + Glyceraldehyde 3-phosphate | cytosol | 4.1.2.13 | 1169264.3.1980_5.peg or 1169264.3.2455_4.peg | -
Triose-Phosphate Isomerase | Dihydroxyacetone phosphate <-> Glyceraldehyde 3-phosphate | cytosol | 5.3.1.1 | 1169264.3.693_45.peg | -
Glyceraldehyde-3-Phosphate Dehydrogenase | Glyceraldehyde 3-phosphate + NAD+ + phosphate <-> 3-Phospho-D-glyceroyl phosphate + H+ + NADH | cytosol | 1.2.1.12, 1.2.1.59 | - | -
Acylphosphatase | 3-Phospho-D-glyceroyl phosphate + H2O -> 3-Phospho-D-glycerate + H+ + phosphate | cytosol | 3.6.1.7 | WW3_RS10310 | -
Phosphoglycerate Kinase | 3-Phospho-D-glycerate + ATP <-> 3-Phospho-D-glyceroyl phosphate + ADP | cytosol | 2.7.2.3 | 1169264.3.692_30.peg | -
D-Glyceraldehyde-3-phosphate:NADP+ oxidoreductase(phosphorylating) | Glyceraldehyde 3-phosphate + NADP+ + phosphate <-> 3-Phospho-D-glyceroyl phosphate + H+ + NADPH | cytosol | 1.2.1.13, 1.2.1.59 | 1169264.3.1544_15.peg or 1169264.3.1819_12.peg | -
Phosphoglycerate Mutase | D-Glycerate 2-phosphate <-> 3-Phospho-D-glycerate | cytosol | 5.4.2.1, 5.4.2.11, 5.4.2.12 | 1169264.3.2269_33.peg or 1169264.3.694_34.peg | -
Fructose-Bisphosphatase | D-Fructose 1,6-bisphosphate + H2O -> D-Fructose 6-phosphate + phosphate | cytosol | 3.1.3.11 | 1169264.3.2363_9.peg | -
Glucose-6-Phosphate Isomerase | D-Glucose 6-phosphate <-> D-Fructose 6-phosphate | cytosol | 5.3.1.9 | 1169264.3.786_27.peg | -
Phosphoglucomutase | D-Glucose 1-phosphate <-> D-Glucose 6-phosphate | cytosol | 5.4.2.2, 5.4.2.5, 5.4.2.8 | - | -
Salicin 6 phosphate glucohydrolase | H2O + Salicin 6-phosphate -> 2-(Hydroxymethyl)phenol + beta-D-glucose 6-phosphate | cytosol | 3.2.1.86 | WW3_RS05055 | -
Arbutin 6-phosphate glucohydrolase | Arbutin 6-phosphate + H2O -> D-Glucose 6-phosphate + Hydroquinone | cytosol | 3.2.1.86 | WW3_RS05055 | -
Arbutin 6-phosphate glucohydrolase | Arbutin 6-phosphate + H2O -> beta-D-glucose 6-phosphate + Hydroquinone | cytosol | 3.2.1.86 | WW3_RS05055 | -
alcohol dehydrogenase (ethanol) | Ethanol + NAD+ <-> Acetaldehyde + H+ + NADH | cytosol | 1.1.1.1, 1.1.1.71 | WW3_RS04480 or WW3_RS06675 | -
Aldehyde Dehydrogenase (Acetaldehyde, NAD) | Acetaldehyde + H2O + NAD+ -> Acetate + 2 H+ + NADH | cytosol | 1.2.1.3, 1.2.1.5 | WW3_RS13970 or WW3_RS13200 | -
Acetyl Coenzyme A Synthetase | Acetate + ATP + CoA -> Acetyl-CoA + AMP + Diphosphate | cytosol | 6.2.1.1 | WW3_RS11915 | -
pyruvate dehydrogenase (dihydrolipoamide) reversible | S-Acetyldihydrolipoamide + CoA <-> Acetyl-CoA + dihydrolipoamide | cytosol | 2.3.1.12 | WW3_RS08620 | -
pyruvate dehydrogenase (dihydrolipoamide dehydrogenase) | dihydrolipoamide + NAD+ -> H+ + lipoamide + NADH | cytosol | 1.8.1.4 | WW3_RS10855 or WW3_RS08625 or WW3_RS06620 | -
Thiamin diphosphate carboxylase | Acetaldehyde + Thiamine diphosphate <-> Hydroxy ethyl Thiamin diphosphate | cytosol | - | WW3_RS04675 | -
aldehyde dehydrogenase D glyceraldehyde NAD | D-Glyceraldehyde + H2O + NAD+ -> D-glycerate + 2 H+ + NADH | cytosol | - | WW3_RS13970 or WW3_RS13200 | -
6-phospho-beta-glucosidase | 6-Phospho-beta-D-glucosyl-(1,4)-D-glucose + H2O -> D-Glucose 6-phosphate + D-glucose | cytosol | 3.2.1.86 | WW3_RS05055 | -
aldose 1-epimerase (glucose), reversible | beta D-glucose <-> D-glucose | cytosol | 5.1.3.3 | WW3_RS15030 | -
Hexokinase (D-Glucose:ATP) | ATP + D-glucose -> ADP + D-Glucose 6-phosphate + H+ | cytosol | 2.7.1.1, 2.7.1.2 | WW3_RS10985 | -
Enolase | D-Glycerate 2-phosphate <-> H2O + Phosphoenolpyruvate | cytosol | 4.2.1.11 | 1169264.3.695_3.peg | -
Pyruvate Kinase | ADP + H+ + Phosphoenolpyruvate -> ATP + Pyruvate | cytosol | 2.7.1.40 | 1169264.3.1554_36.peg | -
L-Lactate Dehydrogenase | L-lactate + NAD+ <-> H+ + NADH + Pyruvate | cytosol | 1.1.1.27 | WW3_RS04930 or WW3_RS16335 | -
fructose-1-phosphate kinase | ATP + D-Fructose 1-phosphate -> ADP + D-Fructose 1,6-bisphosphate + H+ | cytosol | 2.7.1.56 | WW3_RS14340 and WW3_RS07140 | -
ATPD-glucose 6-phosphotransferase | ATP + beta D-glucose -> ADP + beta-D-glucose 6-phosphate + H+ | cytosol | 2.7.1.1 | WW3_RS10985 | -
Phosphofructokinase | ATP + D-Tagatose 6-phosphate -> ADP + H+ + D-Tagatose 1,6-biphosphate | cytosol | 2.7.1.11 | (WW3_RS07140 and WW3_RS14340) or WW3_RS11715 | -

Subsystem: Glycolysis/gluconeogenesis